KB18 (AGStecher/OMM12-Resource): resorcinol degradation
Organism: Acutalibacter muris
3 reactions and 1 gene.

1. 3-oxoadipate:NAD+ oxidoreductase (rxn02141_c0), EC 1.3.1.32
   H+ + NADH + Maleylacetate => NAD + 3-Oxoadipate  (cytosol)
   Genes: QQR29903_1

2. 3-oxoadipate:NADP+ oxidoreductase (rxn02142_c0), EC 1.3.1.32
   H+ + NADPH + Maleylacetate => NADP + 3-Oxoadipate  (cytosol)
   Genes: QQR29903_1

3. maleylacetate reductase (rxn16086_c0), EC 1.3.1.32
   H+ + NADH + 5-Methylmaleylacetate => NAD + 2-Methyl-3-oxoadipate  (cytosol)
   Genes: QQR29903_1